AGORA2 Salmonella enterica subsp enterica serovar Enteritidis str 648901 6 18: Fluorobenzoate degradation
Organism: Salmonella enterica subsp enterica serovar Enteritidis str 648901 6 18
3 reactions and 1 gene.

1. 3-fluorocyclohexadiene-cis,cis-1,2-diol-1-carboxylate:NAD+oxidoreductase (decarboxylating) (3FCHDCOR)
   3-Fluorocyclohexadiene-cis,cis-1,2-diol-1-carboxylate + NAD+ -> 3-Fluorocatechol + CO2 + NADH  (cytosol)
   Genes: WP_000752163.1

2. 4-fluorocyclohexadiene-cis,cis-1,2-diol-1-carboxylate:NAD+oxidoreductase (decarboxylating) (4FCHDCOR)
   4-Fluorocyclohexadiene-cis,cis-1,2-diol-1-carboxylate + NAD+ <-> 4-Fluorocatechol + CO2 + NADH  (cytosol)
   Genes: WP_000752163.1

3. 5-Fluorocyclohexadiene-cis,cis-1,2-diol-1-carboxylate:NAD+oxidoreductase (decarboxylating) (5FCHDCOR)
   5-Fluorocyclohexadiene-cis,cis-1,2-diol-1-carboxylate + NAD+ <-> 4-Fluorocatechol + CO2 + NADH  (cytosol)
   Genes: WP_000752163.1